No description (dengxiao01/model_contorl): Arginine and proline metabolism
Organism: Saccharolobus solfataricus P2
7 reactions and 9 genes.
The model file names no subsystems; reactions are grouped by the subsystem or pathway that their identifiers have in BiGG, VMH, KEGG or MetaCyc, so a group may be only a fragment of its pathway.

1. mnxr102137, EC 2.1.3.3, 2.1.3.6
   carbamoyl phosphate + L-ornithine <-> H(+) + L-citrulline + phosphate  (generic compartment 1)
   Genes: argF;SSO0871

2. mnxr138060, EC 6.3.4.5
   L-aspartate + ATP + L-citrulline <-> diphosphate + N-(L-Arginino)succinate + AMP  (generic compartment 1)
   Genes: argG;SSO0638

3. mnxr138059, EC 4.3.2.1
   H(+) + fumarate + L-arginine <-> N-(L-Arginino)succinate  (generic compartment 1)
   Genes: argH;SSO0639

4. mnxr188451, EC 2.4.2.28
   S-methyl-5'-thioadenosine + phosphate <-> S-methyl-5-thio-alpha-D-ribose 1-phosphate + adenine  (generic compartment 1)
   Genes: mtnP;SSO2343 or SSO_RS13115

5. mnxr190583, EC 4.1.1.19, 4.1.1.50
   (S)-S-adenosyl-L-methionine + H(+) <-> S-adenosyl 3-(methylsulfanyl)propylamine + CO2  (generic compartment 1)
   Genes: speH;SSO0585;C21_014

6. mnxr95940, EC 4.1.1.19
   CO2 + agmatine <-> H(+) + L-arginine  (generic compartment 1)
   Genes: SSO0536;C22_015

7. mnxr96485, EC 6.3.4.16, 6.3.5.5
   carbamoyl phosphate + 2 H(+) + 2 ADP + L-glutamate + phosphate <-> L-glutamine + 2 ATP + hydrogencarbonate + H2O  (generic compartment 1)
   Genes: carA;SSO0640 or carB;SSO0641

Genes: argF;SSO0871, argH;SSO0639, argG;SSO0638, mtnP;SSO2343, SSO_RS13115, speH;SSO0585;C21_014, SSO0536;C22_015, carA;SSO0640, carB;SSO0641